Aminosugar metabolism in Campylobacter jejuni subsp jejuni ICDCCJ07002
Subsystem of AGORA2 Campylobacter jejuni subsp jejuni ICDCCJ07002, a genome-scale metabolic model of Campylobacter jejuni subsp jejuni ICDCCJ07002, version 2.01. It holds 13 reactions and 21 genes.

1. N-Acetylneuraminate 9-Phosphate Pyruvate-Lyase (Pyruvate-Phosphorylating), EC 2.5.1.57
   N-acetyl-D-mannosamine 6-phosphate(2-) + Water + Phosphoenolpyruvate => N-Acetylneuraminate 9-phosphate + hydrogenphosphate  (cytosol)
   Genes: WP_002852836.1

2. CDPglucose 4,6-hydro-lyase, EC 4.2.1.45
   CDPglucose => CDP-4-dehydro-6-deoxy-D-glucose + Water  (cytosol)
   Genes: H840_RS04120

3. UDPglucosamine 4-epimerase
   UDP-glucosamine <=> UDP-galactosamine  (cytosol)
   Genes: H840_RS04105 or H840_RS04125 or WP_002853529.1 or H840_RS05210

4. Glutamine-Fructose-6-Phosphate Transaminase, EC 2.6.1.16
   D-Fructose 6-phosphate + L-glutamine => D-Glucosamine 6-phosphate + L-glutamate  (cytosol)
   Genes: 1295394.3.595.peg

5. UDP-N-Acetylglucosamine Diphosphorylase, EC 2.7.7.23
   N-Acetyl-D-glucosamine 1-phosphate + proton + UTP => Diphosphate + UDP-N-acetyl-alpha-D-glucosamine(2-)  (cytosol)
   Genes: 1295394.3.74_5_4.peg

6. UDP-N-acetylglucosamine 2-epimerase, EC 5.1.3.14
   UDP-N-acetyl-alpha-D-glucosamine(2-) <=> UDP-N-acetyl-D-mannosamine  (cytosol)
   Genes: H840_RS0107120 or WP_002852786.1

7. UDP-N-acetyl-D-glucosamine 2-epimerase (Hydrolysis), EC 3.2.1.183, 5.1.3.14, 5.1.3.7
   Water + UDP-N-acetyl-alpha-D-glucosamine(2-) <=> N-acetyl-D-mannosamine + proton + UDP  (cytosol)
   Genes: WP_002852786.1 or H840_RS0107120

8. N-acetylneuraminate synthase, EC 2.5.1.56, 4.1.3.19
   N-acetyl-D-mannosamine + Water + Phosphoenolpyruvate => N-acetylneuraminate + hydrogenphosphate  (cytosol)
   Genes: (H840_RS05165 or WP_010790627.1) or WP_002852836.1

9. CMP Sialic Acid Synthase, EC 2.7.7.43
   N-acetylneuraminate + CTP => CMP-N-acetyl-beta-neuraminate(2-) + Diphosphate  (cytosol)
   Genes: H840_RS05160

10. UDP-N-Acetylglucosamine 4-Epimerase, EC 5.1.3.7
   UDP-N-acetyl-alpha-D-glucosamine(2-) <=> UDP-N-acetyl-D-galactosamine(2-)  (cytosol)
   Genes: H840_RS04105 or H840_RS04125 or WP_002853529.1 or H840_RS05210

11. UDP-N-acetylglucosamine acyltransferase, EC 2.3.1.129
   (R)-3-Hydroxytetradecanoyl-[acyl-carrier protein] + UDP-N-acetyl-alpha-D-glucosamine(2-) <=> acyl carrier protein + UDP-3-O-(3-hydroxytetradecanoyl)-N-acetylglucosamine  (cytosol)
   Genes: H840_RS0108125 or WP_013463406.1

12. UDP-N-acetylglucosamine 1-carboxyvinyltransferase (EC 2.5.1.7)
   Phosphoenolpyruvate + UDP-N-acetyl-alpha-D-glucosamine(2-) <=> hydrogenphosphate + UDP-N-acetyl-3-O-(1-carboxyvinyl)-D-glucosamine  (cytosol)
   Genes: WP_002899575.1 or H840_RS0106720

13. UDPgalactopyranose mutase, EC 5.4.99.9
   UDP-D-galactose(2-) => UDP-D-galacto-1,4-furanose  (cytosol)
   Genes: WP_002855415.1 or WP_002855365.1 or H840_RS04130 or H840_RS0107465

Genes: WP_002852836.1, H840_RS05165, WP_010790627.1, H840_RS04120, H840_RS05160, H840_RS04105, H840_RS04125, WP_002853529.1, H840_RS05210, 1295394.3.595.peg, H840_RS0107120, WP_002852786.1, H840_RS0108125, WP_013463406.1, WP_002899575.1, H840_RS0106720, 1295394.3.74_5_4.peg, WP_002855415.1, WP_002855365.1, H840_RS04130, H840_RS0107465